C_scindens_ATCC35704 (cumbof/muODE): D-glucarate degradation I
Organism: an organism or community that the file does not name
3 reactions and 2 genes.

1. (R)-Glycerate:NAD+ oxidoreductase, EC 1.1.1.60
   H+ + Tartronate semialdehyde + NADH -> NAD + Glycerate  (cytosol)
   Genes: CP036170_1_3203
   KEGG R01745; MetaNetX MNXR100682

2. ATP:(R)-glycerate 2-phosphotransferase, EC 2.7.1.165
   ATP + Glycerate -> H+ + ADP + 2-Phospho-D-glycerate  (cytosol)
   Genes: CP036170_1_1722
   KEGG R08572; MetaNetX MNXR100329

3. (R)-Glycerate:NADP+ oxidoreductase, EC 1.1.1.60
   H+ + Tartronate semialdehyde + NADPH -> NADP + Glycerate  (cytosol)
   Genes: CP036170_1_3203
   KEGG R01747; MetaNetX MNXR107151

Genes: CP036170_1_3203, CP036170_1_1722